Phosphatidylcholine Biosynthesis PC(20:1(11Z)/20:4(8Z,11Z,14Z,17Z)) (SMP0087047, PW088066)

Organism: Rattus norvegicus
Category: Metabolite Pathway / Metabolic

Reactions and transport
1. PS(20:1(11Z)/20:4(8Z,11Z,14Z,17Z)) => Carbon dioxide + PE(20:1(11Z)/20:4(8Z,11Z,14Z,17Z)); catalysed by Phosphatidylserine decarboxylase proenzyme, mitochondrial (Pisd)
2. Transport: PE(20:1(11Z)/20:4(8Z,11Z,14Z,17Z)) [Endoplasmic Reticulum Membrane] => PE(20:1(11Z)/20:4(8Z,11Z,14Z,17Z)) [Mitochondrial membrane]
3. Transport: PE(20:1(11Z)/20:4(8Z,11Z,14Z,17Z)) [Mitochondrial Inner Membrane] => PE(20:1(11Z)/20:4(8Z,11Z,14Z,17Z)) [Mitochondrial membrane]
4. PE(20:1(11Z)/20:4(8Z,11Z,14Z,17Z)) + S-Adenosylmethionine => S-Adenosylhomocysteine + PE-NMe(20:1(11Z)/20:4(8Z,11Z,14Z,17Z)); catalysed by Phosphatidylethanolamine N-methyltransferase (Pemt)
5. PE-NMe(20:1(11Z)/20:4(8Z,11Z,14Z,17Z)) + S-Adenosylmethionine => S-Adenosylhomocysteine + PE-NMe2(20:1(11Z)/20:4(8Z,11Z,14Z,17Z)); catalysed by Phosphatidylethanolamine N-methyltransferase (Pemt); EC 2.1.1.71
6. PE-NMe2(20:1(11Z)/20:4(8Z,11Z,14Z,17Z)) + S-Adenosylmethionine => S-Adenosylhomocysteine + PC(20:1(11Z)/20:4(8Z,11Z,14Z,17Z)); catalysed by Phosphatidylethanolamine N-methyltransferase (Pemt); EC 2.1.1.71
7. Transport: PC(20:1(11Z)/20:4(8Z,11Z,14Z,17Z)) [Endoplasmic Reticulum Membrane] => PC(20:1(11Z)/20:4(8Z,11Z,14Z,17Z)) [Mitochondrial membrane]
8. Ethanolamine + Adenosine triphosphate => Adenosine diphosphate + Hydrogen Ion + O-Phosphoethanolamine; catalysed by Choline/ethanolamine kinase (Chka); EC 2.7.1.82
9. Cytidine triphosphate + O-Phosphoethanolamine => CDP-Ethanolamine + Pyrophosphate; catalysed by Ethanolamine-phosphate cytidylyltransferase (Pcyt2); EC 2.7.7.14
10. DG(20:1(11Z)/20:4(8Z,11Z,14Z,17Z)/0:0) + CDP-Ethanolamine => Cytidine monophosphate + PE(20:1(11Z)/20:4(8Z,11Z,14Z,17Z)); catalysed by Cholinephosphotransferase 1 (Chpt1)
11. Choline + Adenosine triphosphate => Adenosine diphosphate + Phosphorylcholine; catalysed by Choline/ethanolamine kinase (Chka)
12. Cytidine triphosphate + Phosphorylcholine => CDP-Choline + Pyrophosphate; catalysed by Choline-phosphate cytidylyltransferase (Pcyt1a); EC 2.7.7.15
13. DG(20:1(11Z)/20:4(8Z,11Z,14Z,17Z)/0:0) + CDP-Choline => Cytidine monophosphate + Hydrogen Ion + PC(20:1(11Z)/20:4(8Z,11Z,14Z,17Z)); catalysed by Cholinephosphotransferase 1 (Chpt1)

Proteins
Phosphatidylethanolamine N-methyltransferase (Pemt, Q08388); Phosphatidylserine decarboxylase proenzyme, mitochondrial (Pisd, D3ZAW2); Choline-phosphate cytidylyltransferase A (Pcyt1a, P19836); Ethanolamine-phosphate cytidylyltransferase (Pcyt2, O88637); Choline kinase alpha (Chka, Q01134); Cholinephosphotransferase 1 (Chpt1, Q66H21)

Metabolites
Adenosine diphosphate; Adenosine triphosphate; CDP-Choline; CDP-Ethanolamine; Carbon dioxide; Choline; Cytidine monophosphate; Cytidine triphosphate; DG(20:1(11Z)/20:4(8Z,11Z,14Z,17Z)/0:0); Ethanolamine; Hydrogen Ion; O-Phosphoethanolamine; PC(20:1(11Z)/20:4(8Z,11Z,14Z,17Z)); PE(20:1(11Z)/20:4(8Z,11Z,14Z,17Z)); PE-NMe(20:1(11Z)/20:4(8Z,11Z,14Z,17Z)); PE-NMe2(20:1(11Z)/20:4(8Z,11Z,14Z,17Z)); PS(20:1(11Z)/20:4(8Z,11Z,14Z,17Z)); Phosphorylcholine; Pyrophosphate; S-Adenosylhomocysteine; S-Adenosylmethionine

Summary
Phosphatidylcholines (PC) are a class of phospholipids that incorporate a phosphocholine headgroup into a diacylglycerol backbone. They are the most abundant phospholipid in eukaryotic cell membranes and has both structural and signalling roles. In eukaryotes, there exist two phosphatidylcholine biosynthesis pathways: the Kennedy pathway and the methylation pathway. The Kennedy pathway begins with the direct phosphorylation of free choline into phosphocholine followed by conversion into CDP-choline and subsequently phosphatidylcholine. It is the major synthesis route in animals. The methylation pathway involves the 3 successive methylations of phosphatidylethanolamine to form phosphatidylcholine. The first reaction of the Kennedy pathway involves the cytosol-localized enzyme choline/ethanolamine kinase catalyzing the conversion of choline into phosphocholine. Second, choline-phosphate cytidylyltransferase, localized to the endoplasmic reticulum membrane, catalyzes the conversion of phosphocholine to CDP-choline. Last, choline/ethanolaminephosphotransferase catalyzes phosphatidylcholine biosynthesis from CDP-choline. It requires either magnesium or manganese ions as cofactors. A parallel Kennedy pathway forms phosphatidylethanolamine from ethanolamine - the only difference being a different enzyme, ethanolamine-phosphate cytidylyltransferase, catalyzing the second step. Phosphatidylethanolamine is also synthesized from phosphatidylserine in the mitochondrial membrane by phosphatidylserine decarboxylase. Phosphatidylethanolamine funnels into the methylation pathway in which phosphatidylethanolamine N-methyltransferase (PEMT) then catalyzes three sequential N-methylation steps to convert phosphatidylethanolamine to phosphatidylcholine. PEMT uses S-adenosyl-L-methionine as a methyl donor.

References
PMID 10493918, PMID 15489334, PMID 22673903, PMID 2166941, PMID 8381041